One subsystem of Desulfovibrio desulfuricans G20 (ModelSEED/ProjectNotebooks), a genome-scale metabolic model of Desulfovibrio desulfuricans: 12 reactions and 8 genes.
The model file names no subsystems; reactions are grouped by the subsystem or pathway that their identifiers have in BiGG, VMH, KEGG or MetaCyc, so a group may be only a fragment of its pathway.

1. ATP:pantothenate 4'-phosphotransferase, EC 2.7.1.33
   PAN + ATP <-> 4-phosphopantothenate + ADP  (cytosol)
   Genes: peg_1084

2. (R)-4'-Phosphopantothenate:L-cysteine ligase, EC 6.3.2.5, 6.3.2.51
   4-phosphopantothenate + ATP + L-Cysteine -> (R)-4'-Phosphopantothenoyl-L-cysteine + PPi + AMP  (cytosol)
   Genes: peg_545

3. N-[(R)-4'-Phosphopantothenoyl]-L-cysteine carboxy-lyase, EC 4.1.1.36
   (R)-4'-Phosphopantothenoyl-L-cysteine + H+ -> Phosphopantetheine + CO2  (cytosol)
   Genes: peg_545

4. [Acyl-carrier-protein] 4'-pantetheine-phosphohydrolase, EC 3.1.4.14
   ACP + H2O <-> Phosphopantetheine + apo-ACP  (cytosol)
   Genes: GAP

5. ATP:pantetheine-4'-phosphate adenylyltransferase, EC 2.7.7.3
   ATP + Phosphopantetheine <-> Dephospho-CoA + PPi  (cytosol)
   Genes: peg_1596

6. ATP:dephospho-CoA 3'-phosphotransferase, EC 2.7.1.24
   Dephospho-CoA + ATP -> CoA + ADP  (cytosol)
   Genes: GAP

7. CoA:apo-[acyl-carrier-protein] pantetheinephosphotransferase, EC 2.7.8.-, 2.7.8.7
   CoA + apo-ACP <-> ACP + Adenosine 3-5-bisphosphate  (cytosol)
   Genes: peg_2327

8. phosphopantothenate-cysteine ligase, EC 6.3.2.5
   4-phosphopantothenate + L-Cysteine + CTP -> CMP + (R)-4'-Phosphopantothenoyl-L-cysteine + PPi  (cytosol)
   Genes: peg_545

9. 2,3-Dihydroxy-3-methylbutanoate:NADP+ oxidoreductase (isomerizing), EC 1.1.1.86
   ALCTT + NADPH + H+ <-> 2,3-Dihydroxy-isovalerate + NADP  (cytosol)
   Genes: peg_2116

10. 2,3-Dihydroxy-3-methylbutanoate hydro-lyase, EC 4.2.1.9
   2,3-Dihydroxy-isovalerate -> H2O + 3-Methyl-2-oxobutanoate  (cytosol)
   Genes: peg_772

11. 5,10-Methylenetetrahydrofolate:3-methyl-2-oxobutanoate, EC 2.1.2.11
   H2O + 5-10-Methylenetetrahydrofolate + 3-Methyl-2-oxobutanoate <-> Tetrahydrofolate + 2-Dehydropantoate  (cytosol)
   Genes: peg_707

12. (R)-Pantoate:NADP+ 2-oxidoreductase, EC 1.1.1.169
   Pantoate + NADP <-> NADPH + H+ + 2-Dehydropantoate  (cytosol)
   Genes: peg_2116

Subsystem: Pantothenate and CoA biosynthesis